A KEGG organism pathway
Organism: Streptomyces sp. 769 (Prokaryotes > Bacteria > Actinomycetota > Streptomyces)
Projected from a reference pathway through KEGG orthologs, so not all of it need apply to this organism.

Reaction sequence 1
(1) Pyruvate => (S)-2-Acetolactate. (S)-2-Acetolactate + CO2 <=> 2 Pyruvate (R00226, EC 2.2.1.6). Catalysed by acetolactate synthase I/II/III large subunit: GZL_03230; acetolactate synthase I/III small subunit: GZL_03229.
(2) (S)-2-Acetolactate <=> 3-Hydroxy-3-methyl-2-oxobutanoic acid (R05071, EC 1.1.1.86). Catalysed by ketol-acid reductoisomerase: GZL_03228.
(3) 3-Hydroxy-3-methyl-2-oxobutanoic acid <=> (R)-2,3-Dihydroxy-3-methylbutanoate. (R)-2,3-Dihydroxy-3-methylbutanoate + NADP+ <=> 3-Hydroxy-3-methyl-2-oxobutanoic acid + NADPH + H+ (R04440, EC 1.1.1.86). Catalysed by ketol-acid reductoisomerase: GZL_03228.
Alternative to steps 2-3: (S)-2-Acetolactate => (R)-2,3-Dihydroxy-3-methylbutanoate. (R)-2,3-Dihydroxy-3-methylbutanoate + NADP+ <=> (S)-2-Acetolactate + NADPH + H+ (R04439, EC 1.1.1.86). Catalysed by ketol-acid reductoisomerase: GZL_03228.
(4) (R)-2,3-Dihydroxy-3-methylbutanoate => 3-Methyl-2-oxobutanoic acid. (R)-2,3-Dihydroxy-3-methylbutanoate <=> 3-Methyl-2-oxobutanoic acid + H2O (R04441, EC 4.2.1.9). Catalysed by dihydroxy-acid dehydratase: GZL_04219.
(5) 3-Methyl-2-oxobutanoic acid => L-Valine. L-Valine + 2-Oxoglutarate <=> 3-Methyl-2-oxobutanoic acid + L-Glutamate (R01214, EC 2.6.1.42). Catalysed by branched-chain amino acid aminotransferase: GZL_03213, GZL_07149, GZL_02921.
(6) New starting compound: 2-Oxobutanoate => (S)-2-Aceto-2-hydroxybutanoate. Pyruvate + 2-Oxobutanoate <=> (S)-2-Aceto-2-hydroxybutanoate + CO2 (R08648, EC 2.2.1.6). Catalysed by acetolactate synthase I/II/III large subunit: GZL_03230; acetolactate synthase I/III small subunit: GZL_03229.
(7) (S)-2-Aceto-2-hydroxybutanoate <=> (R)-3-Hydroxy-3-methyl-2-oxopentanoate (R05069, EC 1.1.1.86). Catalysed by ketol-acid reductoisomerase: GZL_03228.
(8) (R)-3-Hydroxy-3-methyl-2-oxopentanoate <=> (R)-2,3-Dihydroxy-3-methylpentanoate. (R)-2,3-Dihydroxy-3-methylpentanoate + NADP+ <=> (R)-3-Hydroxy-3-methyl-2-oxopentanoate + NADPH + H+ (R05068, EC 1.1.1.86). Catalysed by ketol-acid reductoisomerase: GZL_03228.
(9) (R)-2,3-Dihydroxy-3-methylpentanoate => (S)-3-Methyl-2-oxopentanoic acid. (R)-2,3-Dihydroxy-3-methylpentanoate <=> (S)-3-Methyl-2-oxopentanoic acid + H2O (R05070, EC 4.2.1.9). Catalysed by dihydroxy-acid dehydratase: GZL_04219.
(10) (S)-3-Methyl-2-oxopentanoic acid => L-Isoleucine. L-Isoleucine + 2-Oxoglutarate <=> (S)-3-Methyl-2-oxopentanoic acid + L-Glutamate (R02199, EC 2.6.1.42). Catalysed by branched-chain amino acid aminotransferase: GZL_03213, GZL_07149, GZL_02921.

Reaction sequence 2
(1) 3-Methyl-2-oxobutanoic acid + Acetyl-CoA => alpha-Isopropylmalate. alpha-Isopropylmalate + CoA <=> Acetyl-CoA + 3-Methyl-2-oxobutanoic acid + H2O (R01213, EC 2.3.3.13). Catalysed by 2-isopropylmalate synthase: GZL_07288, GZL_03206, GZL_05875, GZL_01276, GZL_02915.
(2) alpha-Isopropylmalate <=> (2R,3S)-3-Isopropylmalate. alpha-Isopropylmalate <=> 2-Isopropylmaleate + H2O (R03968, EC 4.2.1.33). Catalysed by 3-isopropylmalate/(R)-2-methylmalate dehydratase large subunit: GZL_03186, GZL_02906; 3-isopropylmalate/(R)-2-methylmalate dehydratase small subunit: GZL_03185, GZL_02905. Then: (2R,3S)-3-Isopropylmalate <=> 2-Isopropylmaleate + H2O (R04001, EC 4.2.1.33). Catalysed by 3-isopropylmalate/(R)-2-methylmalate dehydratase large subunit: GZL_03186, GZL_02906; 3-isopropylmalate/(R)-2-methylmalate dehydratase small subunit: GZL_03185, GZL_02905.
(3) (2R,3S)-3-Isopropylmalate => 4-Methyl-2-oxopentanoate. (2R,3S)-3-Isopropylmalate + NAD+ <=> (2S)-2-Isopropyl-3-oxosuccinate + NADH + H+ (R04426, EC 1.1.1.85). Catalysed by 3-isopropylmalate dehydrogenase: GZL_03214. Then: 4-Methyl-2-oxopentanoate + CO2 <=> (2S)-2-Isopropyl-3-oxosuccinate (R01652). Non-enzymatic.

Reaction sequence 3 (genes listed for only part of it)
(1) Pyruvate => (R)-2-Methylmalate. Reaction R07399. No gene is listed for this step.
(2) (R)-2-Methylmalate => 2-Methylmaleate. (R)-2-Methylmalate <=> 2-Methylmaleate + H2O (R03896, EC 4.2.1.35). Catalysed by 3-isopropylmalate/(R)-2-methylmalate dehydratase large subunit: GZL_03186, GZL_02906; 3-isopropylmalate/(R)-2-methylmalate dehydratase small subunit: GZL_03185, GZL_02905.
(3) 2-Methylmaleate => D-erythro-3-Methylmalate. 2-Methylmaleate + H2O <=> D-erythro-3-Methylmalate (R03898, EC 4.2.1.35). Catalysed by 3-isopropylmalate/(R)-2-methylmalate dehydratase large subunit: GZL_03186, GZL_02906; 3-isopropylmalate/(R)-2-methylmalate dehydratase small subunit: GZL_03185, GZL_02905.
(4) D-erythro-3-Methylmalate => 2-Oxobutanoate. 2-Oxobutanoate + CO2 + NADH + H+ <=> D-erythro-3-Methylmalate + NAD+ (R00994, EC 1.1.1.85). Catalysed by 3-isopropylmalate dehydrogenase: GZL_03214.

Further reactions
L-Threonine => 2-Oxobutanoate. L-Threonine <=> 2-Oxobutanoate + Ammonia (R00996, EC 4.3.1.19). Catalysed by threonine dehydratase: GZL_03727.
3-Methyl-2-oxobutanoic acid <=> L-Valine. L-Valine + Pyruvate <=> 3-Methyl-2-oxobutanoic acid + L-Alanine (R01215, EC 2.6.1.66). Catalysed by alanine-synthesizing transaminase: GZL_03683, GZL_01886.
L-Leucine <=> 4-Methyl-2-oxopentanoate. L-Leucine + 2-Oxoglutarate <=> 4-Methyl-2-oxopentanoate + L-Glutamate (R01090, EC 2.6.1.42). Catalysed by branched-chain amino acid aminotransferase: GZL_03213, GZL_07149, GZL_02921.

The pathway described above: Valine, leucine and isoleucine biosynthesis - Streptomyces sp. 769
KEGG pathway stre00290
Class: Metabolism > Amino acid metabolism

Modules complete in this genome
Valine/isoleucine biosynthesis, pyruvate => valine / 2-oxobutanoate => isoleucine (M00019)
Isoleucine biosynthesis, threonine => 2-oxobutanoate => isoleucine (M00570)
Leucine biosynthesis, 2-oxoisovalerate => 2-oxoisocaproate (M00432)
